GCA_025147485.1 (dienerlab/2026_strain_course): glycolysis III (from glucose)
Organism: an organism or community that the file does not name
77 reactions and 15 genes.

reaction | equation | compartment | EC | gene rule | PMID
ATP:D-glucose 6-phosphotransferase | D-Glucose + ATP → H+ + ADP + D-glucose-6-phosphate | cytosol | 2.7.1.1, 2.7.1.2 | CP102263_1_436 | -
D-glucose-6-phosphate aldose-ketose-isomerase | D-glucose-6-phosphate ⇌ D-fructose-6-phosphate | cytosol | 5.3.1.9 | CP102263_1_1572 or CP102263_1_3765 | -
ATP:D-fructose-6-phosphate 1-phosphotransferase | ATP + D-fructose-6-phosphate → H+ + ADP + D-fructose-1,6-bisphosphate | cytosol | 2.7.1.11 | CP102263_1_1115 or CP102263_1_3736 | -
D-fructose-1,6-bisphosphate D-glyceraldehyde-3-phosphate-lyase (glycerone-phosphate-forming) | D-fructose-1,6-bisphosphate ⇌ Glycerone-phosphate + Glyceraldehyde3-phosphate | cytosol | 4.1.2.13 | CP102263_1_2142 | -
D-glyceraldehyde-3-phosphate aldose-ketose-isomerase | Glyceraldehyde3-phosphate ⇌ Glycerone-phosphate | cytosol | 5.3.1.1 | CP102263_1_160 | -
Sedoheptulose 1,7-bisphosphate D-glyceraldehyde-3-phosphate-lyase | Sedoheptulose 1,7-bisphosphate ⇌ Glycerone-phosphate + D-Erythrose4-phosphate | cytosol | 4.1.2.13 | CP102263_1_2142 | -
D-Fructose 1-phosphate D-glyceraldehyde-3-phosphate-lyase | D-fructose-1-phosphate ⇌ Glycerone-phosphate + D-Glyceraldehyde | cytosol | 4.1.2.13 | CP102263_1_2142 | -
beta-D-fructose-1,6-bisphosphate D-glyceraldehyde-3-phosphate-lyase (glycerone-phosphate-forming) | 1,6-di-O-phosphonato-beta-D-fructofuranose ⇌ Glycerone-phosphate + Glyceraldehyde3-phosphate | cytosol | 4.1.2.13 | CP102263_1_2142 | -
D-Glyceraldehyde-3-phosphate:NAD+ oxidoreductase(phosphorylating) | Phosphate + NAD + Glyceraldehyde3-phosphate ⇌ H+ + NADH + 1,3-Bisphospho-D-glycerate | cytosol | 1.2.1.12 | CP102263_1_1735 | -
ATP:3-phospho-D-glycerate 1-phosphotransferase | ATP + 3-Phosphoglycerate ⇌ ADP + 1,3-Bisphospho-D-glycerate | cytosol | 2.7.2.3 | CP102263_1_1991 | -
3-phospho-D-glycerate 1,2-phosphomutase | H+ + 1,3-Bisphospho-D-glycerate → DPG | cytosol | 5.4.2.11 | CP102263_1_3184 | -
2,3-bisphospho-D-glycerate 2-phosphohydrolase | H2O + DPG → 2 H+ + Phosphate + 3-Phosphoglycerate | cytosol | 5.4.2.11 | CP102263_1_3184 | -
2-Phospho-D-glycerate 2,3-phosphomutase | 2-Phospho-D-glycerate ⇌ 3-Phosphoglycerate | cytosol | 5.4.2.12 | CP102263_1_1387 or CP102263_1_3184 or CP102263_1_628 | -
CTP:D-fructose-6-phosphate 1-phosphotransferase | CTP + D-fructose-6-phosphate → H+ + CDP + D-fructose-1,6-bisphosphate | cytosol | 2.7.1.11 | CP102263_1_1115 or CP102263_1_3736 | -
CTP:pyruvate 2-O-phosphotransferase | H+ + Phosphoenolpyruvate + CDP → Pyruvate + CTP | cytosol | 2.7.1.40 | CP102263_1_765 | -
CTP:Sedoheptulose 7-phosphate 1-phosphotransferase | CTP + Sedoheptulose7-phosphate → H+ + CDP + Sedoheptulose 1,7-bisphosphate | cytosol | 2.7.1.11 | CP102263_1_1115 or CP102263_1_3736 | -
CTP:D-Tagatose 6-phosphate 1-phosphotransferase | CTP + D-Tagatose 6-phosphate → H+ + CDP + D-Tagatose 1,6-biphosphate | cytosol | 2.7.1.11 | CP102263_1_1115 or CP102263_1_3736 | -
CTP:D-fructose-6-phosphate 1-phosphotransferase | CTP + 6-O-phosphonato-beta-D-fructofuranose → H+ + CDP + 1,6-di-O-phosphonato-beta-D-fructofuranose | cytosol | 2.7.1.11 | CP102263_1_1115 or CP102263_1_3736 | -
UTP:D-fructose-6-phosphate 1-phosphotransferase | UTP + D-fructose-6-phosphate → H+ + UDP + D-fructose-1,6-bisphosphate | cytosol | 2.7.1.11 | CP102263_1_1115 or CP102263_1_3736 | -
ITP:D-fructose-6-phosphate 1-phosphotransferase | ITP + D-fructose-6-phosphate → H+ + IDP + D-fructose-1,6-bisphosphate | cytosol | 2.7.1.11 | CP102263_1_1115 or CP102263_1_3736 | -
ITP:pyruvate 2-O-phosphotransferase | H+ + Phosphoenolpyruvate + IDP → Pyruvate + ITP | cytosol | 2.7.1.40 | CP102263_1_765 | -
ITP:D-glucose 6-phosphotransferase | D-Glucose + ITP → H+ + D-glucose-6-phosphate + IDP | cytosol | 2.7.1.1, 2.7.1.2 | CP102263_1_436 | -
alpha-D-Glucose 6-phosphate ketol-isomerase | D-glucose-6-phosphate ⇌ beta-D-Glucose 6-phosphate | cytosol | 5.3.1.9 | CP102263_1_1572 or CP102263_1_3765 | -
beta-D-Glucose 6-phosphate ketol-isomerase | beta-D-Glucose 6-phosphate ⇌ D-fructose-6-phosphate | cytosol | 5.3.1.9 | CP102263_1_1572 or CP102263_1_3765 | -
ITP:D-fructose 6-phosphotransferase | D-Fructose + ITP → H+ + IDP + D-fructose-6-phosphate | cytosol | 2.7.1.1, 2.7.1.2 | CP102263_1_436 | -
ITP:D-mannose 6-phosphotransferase | ITP + D-Mannose → H+ + IDP + D-mannose-6-phosphate | cytosol | 2.7.1.1, 2.7.1.2 | CP102263_1_436 | -
ITP:Sedoheptulose 7-phosphate 1-phosphotransferase | ITP + Sedoheptulose7-phosphate → H+ + IDP + Sedoheptulose 1,7-bisphosphate | cytosol | 2.7.1.11 | CP102263_1_1115 or CP102263_1_3736 | -
ITP:D-glucosamine 6-phosphotransferase | ITP + GLUM → H+ + IDP + D-Glucosamine phosphate | cytosol | 2.7.1.1, 2.7.1.2 | CP102263_1_436 | -
ITP:D-hexose 6-phosphotransferase | ITP + D-Hexose → IDP + D-Hexose 6-phosphate | cytosol | 2.7.1.1, 2.7.1.2 | CP102263_1_436 | -
ITP:D-hexose 6-phosphotransferase | ITP + Sorbitol → H+ + IDP + Sorbitol 6-phosphate | cytosol | 2.7.1.1, 2.7.1.2 | CP102263_1_436 | -
ITP:D-Tagatose 6-phosphate 1-phosphotransferase | ITP + D-Tagatose 6-phosphate → H+ + IDP + D-Tagatose 1,6-biphosphate | cytosol | 2.7.1.11 | CP102263_1_1115 or CP102263_1_3736 | -
ITP:D-glucose 6-phosphotransferase | ITP + ALPHA-D-GLUCOSE → H+ + IDP + 6-O-phosphonato-alpha-D-glucopyranose | cytosol | 2.7.1.1, 2.7.1.2 | CP102263_1_436 | -
alpha-D-Glucose 6-phosphate ketol-isomerase | 6-O-phosphonato-alpha-D-glucopyranose ⇌ 6-O-phosphonato-beta-D-fructofuranose | cytosol | 5.3.1.9 | CP102263_1_1572 or CP102263_1_3765 | -
UTP:D-fructose-6-phosphate 1-phosphotransferase | UTP + 6-O-phosphonato-beta-D-fructofuranose → H+ + UDP + 1,6-di-O-phosphonato-beta-D-fructofuranose | cytosol | 2.7.1.11 | CP102263_1_1115 or CP102263_1_3736 | -
ITP:D-fructose-6-phosphate 1-phosphotransferase | ITP + 6-O-phosphonato-beta-D-fructofuranose → H+ + IDP + 1,6-di-O-phosphonato-beta-D-fructofuranose | cytosol | 2.7.1.11 | CP102263_1_1115 or CP102263_1_3736 | -
ATP:D-fructose-6-phosphate 1-phosphotransferase | ATP + 6-O-phosphonato-beta-D-fructofuranose → H+ + ADP + 1,6-di-O-phosphonato-beta-D-fructofuranose | cytosol | 2.7.1.11 | CP102263_1_1115 or CP102263_1_3736 | -
ITP:D-glucose 6-phosphotransferase | beta-D-Glucose + ITP → H+ + IDP + beta-D-Glucose 6-phosphate | cytosol | 2.7.1.1, 2.7.1.2 | CP102263_1_436 | -
ITP:D-fructose 6-phosphotransferase | D-Fructose + ITP → H+ + IDP + 6-O-phosphonato-beta-D-fructofuranose | cytosol | 2.7.1.1, 2.7.1.2 | CP102263_1_436 | -
ITP:D-mannose 6-phosphotransferase | ITP + ALPHA-D-MANNOSE → H+ + IDP + D-mannose-6-phosphate | cytosol | 2.7.1.1, 2.7.1.2 | CP102263_1_436 | -
ITP:D-mannose 6-phosphotransferase | ITP + beta-D-Mannose → H+ + IDP + D-mannose-6-phosphate | cytosol | 2.7.1.1, 2.7.1.2 | CP102263_1_436 | -
ITP:D-glucosamine 6-phosphotransferase | ITP + beta-D-Glucosamine → H+ + IDP + D-Glucosamine phosphate | cytosol | 2.7.1.1, 2.7.1.2 | CP102263_1_436 | -
2-phospho-D-glycerate hydro-lyase (phosphoenolpyruvate-forming) | 2-Phospho-D-glycerate ⇌ H2O + Phosphoenolpyruvate | cytosol | 4.2.1.11 | CP102263_1_2128 or CP102263_1_3385 | -
ATP:pyruvate 2-O-phosphotransferase | H+ + ADP + Phosphoenolpyruvate → Pyruvate + ATP | cytosol | 2.7.1.40 | CP102263_1_765 | -
GTP:pyruvate 2-O-phosphotransferase | H+ + Phosphoenolpyruvate + GDP → Pyruvate + GTP | cytosol | 2.7.1.40 | CP102263_1_765 | -
UTP:pyruvate 2-O-phosphotransferase | H+ + UDP + Phosphoenolpyruvate → Pyruvate + UTP | cytosol | 2.7.1.40 | CP102263_1_765 | -
UTP:Sedoheptulose 7-phosphate 1-phosphotransferase | UTP + Sedoheptulose7-phosphate → H+ + UDP + Sedoheptulose 1,7-bisphosphate | cytosol | 2.7.1.11 | CP102263_1_1115 or CP102263_1_3736 | -
UTP:D-Tagatose 6-phosphate 1-phosphotransferase | UTP + D-Tagatose 6-phosphate → H+ + UDP + D-Tagatose 1,6-biphosphate | cytosol | 2.7.1.11 | CP102263_1_1115 or CP102263_1_3736 | -
dATP:pyruvate 2-O-phosphotransferase | H+ + Phosphoenolpyruvate + dADP → Pyruvate + dATP | cytosol | 2.7.1.40 | CP102263_1_765 | -
dATP:D-glucose 6-phosphotransferase | D-Glucose + dATP → H+ + D-glucose-6-phosphate + dADP | cytosol | 2.7.1.1, 2.7.1.2 | CP102263_1_436 | -
dATP:D-fructose 6-phosphotransferase | D-Fructose + dATP → H+ + D-fructose-6-phosphate + dADP | cytosol | 2.7.1.1, 2.7.1.2 | CP102263_1_436 | -
dATP:D-mannose 6-phosphotransferase | dATP + D-Mannose → H+ + D-mannose-6-phosphate + dADP | cytosol | 2.7.1.1, 2.7.1.2 | CP102263_1_436 | -
dATP:D-glucosamine 6-phosphotransferase | dATP + GLUM → H+ + D-Glucosamine phosphate + dADP | cytosol | 2.7.1.1, 2.7.1.2 | CP102263_1_436 | -
dATP:D-hexose 6-phosphotransferase | dATP + D-Hexose → dADP + D-Hexose 6-phosphate | cytosol | 2.7.1.1, 2.7.1.2 | CP102263_1_436 | -
dATP:D-hexose 6-phosphotransferase | dATP + Sorbitol → H+ + dADP + Sorbitol 6-phosphate | cytosol | 2.7.1.1, 2.7.1.2 | CP102263_1_436 | -
dATP:D-glucose 6-phosphotransferase | dATP + ALPHA-D-GLUCOSE → H+ + dADP + 6-O-phosphonato-alpha-D-glucopyranose | cytosol | 2.7.1.1, 2.7.1.2 | CP102263_1_436 | -
dATP:D-glucose 6-phosphotransferase | beta-D-Glucose + dATP → H+ + dADP + beta-D-Glucose 6-phosphate | cytosol | 2.7.1.1, 2.7.1.2 | CP102263_1_436 | -
dATP:D-fructose 6-phosphotransferase | D-Fructose + dATP → H+ + dADP + 6-O-phosphonato-beta-D-fructofuranose | cytosol | 2.7.1.1, 2.7.1.2 | CP102263_1_436 | -
dATP:D-mannose 6-phosphotransferase | dATP + ALPHA-D-MANNOSE → H+ + D-mannose-6-phosphate + dADP | cytosol | 2.7.1.1, 2.7.1.2 | CP102263_1_436 | -
dATP:D-mannose 6-phosphotransferase | dATP + beta-D-Mannose → H+ + D-mannose-6-phosphate + dADP | cytosol | 2.7.1.1, 2.7.1.2 | CP102263_1_436 | -
dATP:D-glucosamine 6-phosphotransferase | dATP + beta-D-Glucosamine → H+ + D-Glucosamine phosphate + dADP | cytosol | 2.7.1.1, 2.7.1.2 | CP102263_1_436 | -
dGTP:pyruvate 2-O-phosphotransferase | H+ + Phosphoenolpyruvate + dGDP → Pyruvate + dGTP | cytosol | 2.7.1.40 | CP102263_1_765 | -
NTP:pyruvate O2-phosphotransferase | H+ + Phosphoenolpyruvate + NDP → Pyruvate + NTP | cytosol | 2.7.1.40 | CP102263_1_765 | -
ATP:D-fructose 6-phosphotransferase | ATP + D-Fructose → H+ + ADP + D-fructose-6-phosphate | cytosol | 2.7.1.1, 2.7.1.2 | CP102263_1_436 | -
ATP:D-mannose 6-phosphotransferase | ATP + D-Mannose → H+ + ADP + D-mannose-6-phosphate | cytosol | 2.7.1.1, 2.7.1.2 | CP102263_1_436 | -
ATP:beta-D-glucose 6-phosphotransferase | beta-D-Glucose + ATP → H+ + ADP + beta-D-Glucose 6-phosphate | cytosol | 2.7.1.1, 2.7.1.2 | CP102263_1_436 | -
ATP:Sedoheptulose 7-phosphate 1-phosphotransferase | ATP + Sedoheptulose7-phosphate → H+ + ADP + Sedoheptulose 1,7-bisphosphate | cytosol | 2.7.1.11 | CP102263_1_1115 or CP102263_1_3736 | -
ATP:D-glucosamine 6-phosphotransferase | ATP + GLUM → H+ + ADP + D-Glucosamine phosphate | cytosol | 2.7.1.1, 2.7.1.2 | CP102263_1_436 | -
ATP:D-hexose 6-phosphotransferase | ATP + D-Hexose → ADP + D-Hexose 6-phosphate | cytosol | 2.7.1.1, 2.7.1.2 | CP102263_1_436 | -
ATP:D-hexose 6-phosphotransferase | ATP + Sorbitol → H+ + ADP + Sorbitol 6-phosphate | cytosol | 2.7.1.1, 2.7.1.2 | CP102263_1_436 | -
ATP:D-tagatose-6-phosphate 1-phosphotransferase | ATP + D-Tagatose 6-phosphate → H+ + ADP + D-Tagatose 1,6-biphosphate | cytosol | 2.7.1.11 | CP102263_1_1115 or CP102263_1_3736 | -
3-Phospho-D-erythronate hydro-lyase | 3-Phospho-D-erythronate ⇌ H2O + Phosphoenol-4-deoxy-3-tetrulosonate | cytosol | 4.2.1.11 | CP102263_1_2128 or CP102263_1_3385 | -
ATP:D-fructose 6-phosphotransferase | ATP + D-Fructose → H+ + ADP + 6-O-phosphonato-beta-D-fructofuranose | cytosol | 2.7.1.1, 2.7.1.2 | CP102263_1_436 | -
ATP:D-mannose 6-phosphotransferase | ATP + ALPHA-D-MANNOSE → H+ + ADP + D-mannose-6-phosphate | cytosol | 2.7.1.1, 2.7.1.2 | CP102263_1_436 | -
ATP:D-mannose 6-phosphotransferase | ATP + beta-D-Mannose → H+ + ADP + D-mannose-6-phosphate | cytosol | 2.7.1.1, 2.7.1.2 | CP102263_1_436 | -
ATP:alpha-D-glucose 6-phosphotransferase | ATP + ALPHA-D-GLUCOSE → H+ + ADP + 6-O-phosphonato-alpha-D-glucopyranose | cytosol | 2.7.1.1, 2.7.1.2 | CP102263_1_436 | -
ATP:D-glucosamine 6-phosphotransferase | ATP + beta-D-Glucosamine → H+ + ADP + D-Glucosamine phosphate | cytosol | 2.7.1.1, 2.7.1.2 | CP102263_1_436 | -
ATP:D-fructose 6-phosphotransferase | ATP + FRUCTOSE → H+ + ADP + 6-O-phosphonato-beta-D-fructofuranose | cytosol | 2.7.1.1, 2.7.1.2 | CP102263_1_436 | -